EMBL GEMs Brachybacterium paraconglomeratum LC44: genome-scale metabolic model of Brachybacterium paraconglomeratum LC44
Built automatically with CarveMe from the RefSeq genome (Machado et al. 2018, PMID 30192979).

The model has 1509 reactions, 1063 metabolites and 775 genes. Metabolites by compartment: cytosol 764, extracellular space 157, periplasm 142.
The model file names no subsystems; reactions are grouped by the subsystem or pathway that their identifiers have in BiGG, VMH, KEGG or MetaCyc, so a group may be only a fragment of its pathway.

Subsystems (reactions, genes):
- Exchange and demand reactions: 159, 0
- Cofactor and Prosthetic Group Biosynthesis: 119, 105
- Transport, Inner Membrane: 105, 48
- Cell Envelope Biosynthesis: 95, 40
- Alternate Carbon Metabolism: 95, 75
- Transport: 94, 93
- Glycerophospholipid metabolism: 89, 16
- Nucleotide Salvage Pathway: 87, 46
- Transport, extracellular: 49, 33
- Membrane Lipid Metabolism: 48, 11
- Inorganic Ion Transport and Metabolism: 38, 24
- Transport, Outer Membrane Porin: 33, 1
- Arginine and proline metabolism: 25, 21
- Purine and Pyrimidine Biosynthesis: 22, 22
- Murein Recycling: 21, 6
- Methionine Metabolism: 20, 12
- Glycolysis / Gluconeogenesis: 20, 33
- Tyrosine, Tryptophan, and Phenylalanine Metabolism: 19, 23
- Reactions with no subsystem: 18, 9
- Citric Acid Cycle: 16, 17
- Oxidative Phosphorylation: 16, 30
- Valine, leucine, and isoleucine metabolism: 15, 13
- Histidine metabolism: 14, 15
- Threonine and Lysine Metabolism: 12, 15
- Pyruvate metabolism: 11, 11
- Murein Biosynthesis: 11, 5
- Cysteine Metabolism: 11, 13
- Glycine and Serine Metabolism: 11, 10
- Folate Metabolism: 11, 12
- Pentose phosphate pathway: 10, 13
- 4 hydroxyphenylacetate catabolism: 8, 6
- PHAs Metabolism: 8, 1
- Carbohydrates and related molecules: 8, 6
- Vitamins and Cofactor Biosynthesis: 8, 6
- Alanine and Aspartate Metabolism: 7, 10
- Redox Metabolism: 6, 9
- Lysine metabolism: 6, 5
- Phosphate and sulfur: 6, 1
- Xylan Metabolism: 6, 2
- Anaplerotic Reactions: 6, 7
- Transport, Outer Membrane: 5, 1
- Methylglyoxal Metabolism: 5, 9
- Nitrogen metabolism: 5, 4
- Polyprenyl Metabolism: 5, 2
- Amino Acid Metabolism: 4, 6
- Sulfur metabolism: 4, 4
- Starch and sucrose metabolism: 4, 4
- Aromatic Compound degradation: 3, 3
- Fatty Acid Degradation: 3, 3
- Nucleotide Metabolism: 3, 3
- TCA cycle: 3, 4
- Glycerolipid metabolism: 3, 6
- Pyrimidine metabolism: 3, 2
- Fatty acid activation: 3, 2
- Fatty Acid Metabolism: 3, 1
- Fructose and mannose metabolism: 3, 2
- Central Metabolism: 3, 7
- Galactose metabolism: 3, 1
- Glutamate metabolism: 3, 4
- Glyoxylate and dicarboxylate metabolism: 3, 2
- Glyoxylate Metabolism: 3, 3
- NAD Metabolism: 3, 2
- Aromatic Acid Breakdown: 2, 2
- Lipids: 2, 1
- Glycine, serine and threonine metabolism: 2, 2
- Butanoate metabolism: 2, 2
- Secondary transporters: 2, 1
- Purine metabolism: 2, 1
- Riboflavin metabolism: 2, 2
- Glucan Metabolism: 2, 1
- Glycine, serine, alanine, and threonine metabolism: 2, 2
- Glutathione metabolism: 2, 2
- Sugar Metabolism: 2, 2
- Biomass and maintenance functions: 2, 3
- Gluconeogenesis: 2, 3
- Respiration: 2, 1
- Pentose and glucuronate interconversions: 2, 1
- Cofactor Metabolism: 2, 2
- Urea cycle and metabolism of amino groups: 1, 1
- Aminosugars metabolism: 1, 1
- Vitamins & Cofactor Biosynthesis: 1, 1
- Propanoate metabolism: 1, 1
- Pyruvate Met: 1, 1
- Nucleotides: 1, 1
- IMP Biosynthesis: 1, 3
- Ubiquinone Biosynthesis: 1, 1
- Alternate Carbon and Nitrogen source, Amines and Polyamines Metabolism: 1, 1
- Other Amino Acid Metabolism: 1, 1
- Putative Transporters: 1, 1
- Folate biosynthesis: 1, 1
- UTP/CTP de novo Synthesis: 1, 1
- Fatty acid synthesis: 1, 0
- Membrane bioenergetics: 1, 0
- One carbon pool by folate: 1, 2
- Tyrosine metabolism: 1, 1
- Channel-type facilitator: 1, 3
- Laminarine Metabolism: 1, 1
- Inositol phosphate metabolism: 1, 0
- 1 2 Propanediol Catabolism: 1, 0
- Nicotinate and nicotinamide metabolism: 1, 1
- Other: 1, 0
- Photorespiration/Glyoxylate Degredation: 1, 0
- CoA Biosynthesis: 1, 1
- Vitamin B6 metabolism: 1, 1
- Pyridoxine Metabolism: 1, 1
- Raffinose Metabolism: 1, 1
- Alternate Carbon source: 1, 1
- Oxidoreduction of electron transfer metabolites: 1, 1
- SUCC transport: 1, 1
- Lipopolysaccharide biosynthesis: 1, 1
- Cofactor and Prosthetic Group Metabolism: 1, 2
- Thiamine metabolism: 1, 0
- Amino acids and related molecules: 1, 1
- Tryptophan metabolism: 1, 3
- UREA CYCLE: 1, 3

Biomass reaction Biomass reaction: 0.000215957 10-Formyltetrahydrofolate + 0.497466 L-Alanine + 0.000215957 S-Adenosyl-L-methionine + 0.286451 L-Arginine + 0.233442 L-Asparagine + 0.233442 L-Aspartate + 52.4155 ATP + 0.00504062 Calcium + 0.00504062 Chloride + 0.000557809 Coenzyme A + 9.68419e-05 Co2+ + 0.129292 CTP + 0.000686609 Cu2+ + 0.0886878 L-Cysteine + 0.0253397 DATP + 0.0261638 DCTP + 0.0261638 DGTP + 0.0253397 DTTP + 0.000215957 Flavin adenine dinucleotide oxidized + 0.00650293 Fe2+ + 0.00756142 Fe3+ + 0.254849 L-Glutamine + 0.254849 L-Glutamate + 0.59329 Glycine + 0.208303 GTP + 47.0666 H2O + 0.0917461 L-Histidine + 0.281354 L-Isoleucine + 0.189029 Potassium + 0.436303 L-Leucine + 0.332324 L-Lysine + 0.148832 L-Methionine + 0.00840103 Magnesium + 0.000215957 5,10-Methylenetetrahydrofolate + 0.000669178 Mn2+ + 9.68419e-05 Menaquinol 8 + 0.00177318 Nicotinamide adenine dinucleotide + 0.000432883 Nicotinamide adenine dinucleotide phosphate + 0.179414 L-Phenylalanine + 0.214074 L-Proline + 0.000215957 Pyridoxal 5'-phosphate + 0.000215957 Riboflavin + 0.208977 L-Serine + 0.004201 Sulfate + 0.000215957 5,6,7,8-Tetrahydrofolate + 0.000215957 Thiamine diphosphate + 0.245675 L-Threonine + 0.0550478 L-Tryptophan + 0.133541 L-Tyrosine + 0.0968419 Undecaprenyl-diphospho-N-acetylmuramoyl-(N-acetylglucosamine)-L-ala-D-glu-meso-2,6-diaminopimeloyl-D-ala-D-ala + 0.139553 UTP + 0.409798 L-Valine + 0.000330231 Zinc => 52.2462 ADP + 52.2462 H+ + 52.242 Phosphate + 0.749462 Diphosphate